noradrenaline and adrenaline degradation in an organism or community that the file does not name
Subsystem of Mada106 (Talon-Jost/SynCom), a genome-scale metabolic model of an organism or community that the file does not name. It holds 58 reactions and 18 genes.

1. 2,5-dioxopentanoate:NADP+ 5-oxidoreductase, EC 1.2.1.26
   H2O + NADP + 2,5-Dioxopentanoate <=> 2 H+ + 2-Oxoglutarate + NADPH  (cytosol)
   Genes: gnl_DSMZ_unitig_0_quiver_consensus_1021411_1022826 or gnl_DSMZ_unitig_0_quiver_consensus_1032980_1034398 or gnl_DSMZ_unitig_0_quiver_consensus_1567961_1566486 or gnl_DSMZ_unitig_0_quiver_consensus_2459018_2457528 or gnl_DSMZ_unitig_0_quiver_consensus_2879809_2881311 or gnl_DSMZ_unitig_0_quiver_consensus_3071914_3070475 or gnl_DSMZ_unitig_0_quiver_consensus_3193510_3192083
   KEGG R00264; MetaNetX MNXR106443

2. Ethanol:NAD+ oxidoreductase, EC 1.1.1.1
   NAD + Ethanol <=> H+ + NADH + Acetaldehyde  (cytosol)
   Genes: gnl_DSMZ_unitig_0_quiver_consensus_2879521_2878382
   KEGG R00754; MetaNetX MNXR95725

3. Acetaldehyde:NAD+ oxidoreductase, EC 1.2.1.5
   H2O + NAD + Acetaldehyde => 2 H+ + NADH + Acetate  (cytosol)
   Genes: gnl_DSMZ_unitig_0_quiver_consensus_1021363_1022832 or gnl_DSMZ_unitig_0_quiver_consensus_1032980_1034398 or gnl_DSMZ_unitig_0_quiver_consensus_1567961_1566486 or gnl_DSMZ_unitig_0_quiver_consensus_2459042_2457567 or gnl_DSMZ_unitig_0_quiver_consensus_2879809_2881311 or gnl_DSMZ_unitig_0_quiver_consensus_3071914_3070475
   KEGG R00710; MetaNetX MNXR95749

4. 3-aminopropanal:NAD+ oxidoreductase, EC 1.2.1.19, 1.5.1.35
   2 H+ + NADH + beta-Alanine <=> H2O + NAD + 3-Aminopropanal  (cytosol)
   Genes: gnl_DSMZ_unitig_0_quiver_consensus_1021417_1022817 or gnl_DSMZ_unitig_0_quiver_consensus_1032980_1034398 or gnl_DSMZ_unitig_0_quiver_consensus_1567961_1566486 or gnl_DSMZ_unitig_0_quiver_consensus_2459042_2457567 or gnl_DSMZ_unitig_0_quiver_consensus_2879809_2881311 or gnl_DSMZ_unitig_0_quiver_consensus_3071914_3070475
   KEGG R00904; MetaNetX MNXR95748

5. Glycerol:NAD+ oxidoreductase, EC 1.1.1.21, 1.1.1.139
   NAD + Glycerol <=> H+ + NADH + D-Glyceraldehyde  (cytosol)
   Genes: gnl_DSMZ_unitig_0_quiver_consensus_2879521_2878382 or gnl_DSMZ_unitig_0_quiver_consensus_3015558_3014731 or gnl_DSMZ_unitig_0_quiver_consensus_3145534_3146394
   KEGG R01036; MetaNetX MNXR95709

6. D-Glyceraldehyde:NAD+ oxidoreductase, EC 1.2.1.3, 1.1.1.70
   H2O + NAD + D-Glyceraldehyde => 2 H+ + NADH + Glycerate  (cytosol)
   Genes: gnl_DSMZ_unitig_0_quiver_consensus_1021411_1022826 or gnl_DSMZ_unitig_0_quiver_consensus_1032980_1034398 or gnl_DSMZ_unitig_0_quiver_consensus_1567961_1566486 or gnl_DSMZ_unitig_0_quiver_consensus_2879809_2881311 or gnl_DSMZ_unitig_0_quiver_consensus_3071914_3070475
   KEGG R01752; MetaNetX MNXR100310

7. 4-Aminobutyraldehyde:NAD+ oxidoreductase, EC 1.2.1.3, 1.1.1.70
   H2O + NADP + 4-Aminobutanal => 2 H+ + NADPH + GABA  (cytosol)
   Genes: gnl_DSMZ_unitig_0_quiver_consensus_1021411_1022826 or gnl_DSMZ_unitig_0_quiver_consensus_1032980_1034398 or gnl_DSMZ_unitig_0_quiver_consensus_1567961_1566486 or gnl_DSMZ_unitig_0_quiver_consensus_2879809_2881311 or gnl_DSMZ_unitig_0_quiver_consensus_3071914_3070475
   KEGG R01986; MetaNetX MNXR94991

8. Retinol:NAD+ oxidoreductase, EC 1.1.1.105
   NAD + Retinol <=> H+ + NADH + Retinal  (cytosol)
   Genes: gnl_DSMZ_unitig_0_quiver_consensus_251566_252099 or gnl_DSMZ_unitig_0_quiver_consensus_2879521_2878382
   KEGG R02124; MetaNetX MNXR103439

9. Tryptamine:oxygen oxidoreductase(deaminating)(flavin-containing), EC 1.4.3.4, 1.4.3.9
   H2O + O2 + Tryptamine => H2O2 + NH3 + Indoleacetaldehyde  (cytosol)
   Genes: gnl_DSMZ_unitig_0_quiver_consensus_1225161_1226444
   KEGG R02173; MetaNetX MNXR104952

10. Indole-3-acetaldehyde:NAD+ oxidoreductase, EC 1.2.1.3, 1.1.1.70
   H2O + NAD + Indoleacetaldehyde <=> 2 H+ + NADH + Indoleacetate  (cytosol)
   Genes: gnl_DSMZ_unitig_0_quiver_consensus_1021411_1022826 or gnl_DSMZ_unitig_0_quiver_consensus_1032980_1034398 or gnl_DSMZ_unitig_0_quiver_consensus_1567961_1566486 or gnl_DSMZ_unitig_0_quiver_consensus_2879809_2881311 or gnl_DSMZ_unitig_0_quiver_consensus_3071914_3070475
   KEGG R02678; MetaNetX MNXR95744

11. Propane-1,3-diol:NAD+ 1-oxidoreductase, EC 1.1.1.202
   H+ + NADH + Propanal <=> NAD + Optal  (cytosol)
   Genes: gnl_DSMZ_unitig_0_quiver_consensus_2871294_2872535 or gnl_DSMZ_unitig_0_quiver_consensus_2879521_2878382
   KEGG R02377; MetaNetX MNXR95727

12. Tyramine:oxygen oxidoreductase(deaminating)(flavin-containing), EC 1.4.3.4, 1.4.3.9
   H2O + O2 + Tyramine => H2O2 + NH3 + 4-Hydroxyphenylacetaldehyde  (cytosol)
   Genes: gnl_DSMZ_unitig_0_quiver_consensus_1225161_1226444
   KEGG R02382; MetaNetX MNXR104996

13. 4-Hydroxyphenylethanol:NAD+ oxidoreductase, EC 1.1.1.1
   NAD + Tyrosol <=> H+ + NADH + 4-Hydroxyphenylacetaldehyde  (cytosol)
   Genes: gnl_DSMZ_unitig_0_quiver_consensus_2879521_2878382
   KEGG R04304; MetaNetX MNXR108795

14. Aminoacetone:oxygen oxidoreductase(deaminating)(flavin-containing), EC 1.4.3.4, 1.4.3.9
   H2O + O2 + Aminoacetone => H2O2 + NH3 + 2-Oxopropanal  (cytosol)
   Genes: gnl_DSMZ_unitig_0_quiver_consensus_1225161_1226444
   KEGG R02529; MetaNetX MNXR95149

15. 4-[(1R)-2-Amino-1-hydroxyethyl]-1,2-benzenediol:oxygen oxidoreductase(deaminating)(flavin-containing), EC 1.4.3.4, 1.4.3.9
   H2O + O2 + Arterenol => H2O2 + NH3 + 3,4-Dihydroxymandelaldehyde  (cytosol)
   Genes: gnl_DSMZ_unitig_0_quiver_consensus_1225161_1226444
   KEGG R02532; MetaNetX MNXR94988

16. 3,4-Dihydroxyphenylethyleneglycol:NAD+ oxidoreductase, EC 1.1.1.1
   NAD + 3,4-Dihydroxyphenylethyleneglycol <=> H+ + NADH + 3,4-Dihydroxymandelaldehyde  (cytosol)
   Genes: gnl_DSMZ_unitig_0_quiver_consensus_2879521_2878382
   KEGG R04880; MetaNetX MNXR94833

17. 3,4-Dihydroxymandelaldehyde:NAD+ oxidoreductase, EC 1.2.1.5
   H2O + NAD + 3,4-Dihydroxymandelaldehyde <=> 2 H+ + NADH + Dihydroxymandelic acid  (cytosol)
   Genes: gnl_DSMZ_unitig_0_quiver_consensus_1021363_1022832 or gnl_DSMZ_unitig_0_quiver_consensus_1032980_1034398 or gnl_DSMZ_unitig_0_quiver_consensus_1567961_1566486 or gnl_DSMZ_unitig_0_quiver_consensus_2459042_2457567 or gnl_DSMZ_unitig_0_quiver_consensus_2879809_2881311 or gnl_DSMZ_unitig_0_quiver_consensus_3071914_3070475
   KEGG R04882; MetaNetX MNXR109188

18. 4-aminobutanal:NAD+ 1-oxidoreductase, EC 1.2.1.19, 1.5.1.35
   H2O + NAD + 4-Aminobutanal => 2 H+ + NADH + GABA  (cytosol)
   Genes: gnl_DSMZ_unitig_0_quiver_consensus_1021417_1022817 or gnl_DSMZ_unitig_0_quiver_consensus_1032980_1034398 or gnl_DSMZ_unitig_0_quiver_consensus_1567961_1566486 or gnl_DSMZ_unitig_0_quiver_consensus_2879809_2881311 or gnl_DSMZ_unitig_0_quiver_consensus_3071914_3070475
   KEGG R02549; MetaNetX MNXR95191

19. Phenylethylalcohol:NAD+ oxidoreductase, EC 1.1.1.1
   NAD + 2-phenylethanol <=> H+ + NADH + alpha-Tolualdehyde  (cytosol)
   Genes: gnl_DSMZ_unitig_0_quiver_consensus_2879521_2878382
   KEGG R02611; MetaNetX MNXR95722

20. Phenethylamine:oxygen oxidoreductase (deaminating), EC 1.4.3.4, 1.4.3.9
   H2O + O2 + Phenethylamine => H2O2 + NH3 + alpha-Tolualdehyde  (cytosol)
   Genes: gnl_DSMZ_unitig_0_quiver_consensus_1225161_1226444
   KEGG R02613; MetaNetX MNXR102461

21. 5-Hydroxytryptamine:oxygen oxidoreductase(deaminating)(flavin-containing), EC 1.4.3.4, 1.4.3.9
   H2O + O2 + Serotonin => H2O2 + NH3 + 5-Hydroxyindoleacetaldehyde  (cytosol)
   Genes: gnl_DSMZ_unitig_0_quiver_consensus_1225161_1226444
   KEGG R02908; MetaNetX MNXR95082

22. 5-Hydroxyindoleacetaldehyde:NAD+ oxidoreductase, EC 1.2.1.3, 1.1.1.70
   H2O + NAD + 5-Hydroxyindoleacetaldehyde <=> 2 H+ + NADH + 5-Hydroxyindoleacetate  (cytosol)
   Genes: gnl_DSMZ_unitig_0_quiver_consensus_1021411_1022826 or gnl_DSMZ_unitig_0_quiver_consensus_1032980_1034398 or gnl_DSMZ_unitig_0_quiver_consensus_1567961_1566486 or gnl_DSMZ_unitig_0_quiver_consensus_2879809_2881311 or gnl_DSMZ_unitig_0_quiver_consensus_3071914_3070475
   KEGG R04903; MetaNetX MNXR109205

23. 4-[(1R)-1-Hydroxy-2-(methylamino)ethyl]-1,2-benzenediol:oxygen oxidoreductase(deaminating)(flavin-containing), EC 1.4.3.4, 1.4.3.9
   H2O + O2 + L-Adrenaline => H2O2 + Methanamine + 3,4-Dihydroxymandelaldehyde  (cytosol)
   Genes: gnl_DSMZ_unitig_0_quiver_consensus_1225161_1226444
   KEGG R02919; MetaNetX MNXR107825

24. 2-Propyn-1-al:NAD+ oxidoreductase, EC 1.2.1.3, 1.1.1.70
   H2O + NAD + 2-Propyn-1-al <=> 2 H+ + NADH + Propynoate  (cytosol)
   Genes: gnl_DSMZ_unitig_0_quiver_consensus_1021411_1022826 or gnl_DSMZ_unitig_0_quiver_consensus_1032980_1034398 or gnl_DSMZ_unitig_0_quiver_consensus_1567961_1566486 or gnl_DSMZ_unitig_0_quiver_consensus_2879809_2881311 or gnl_DSMZ_unitig_0_quiver_consensus_3071914_3070475
   KEGG R02940; MetaNetX MNXR107839

25. D-Glucuronolactone:NAD+ oxidoreductase, EC 1.2.1.3, 1.1.1.70
   2 H2O + NAD + Glucurone => 3 H+ + NADH + D-Glucarate  (cytosol)
   Genes: gnl_DSMZ_unitig_0_quiver_consensus_1021411_1022826 or gnl_DSMZ_unitig_0_quiver_consensus_1032980_1034398 or gnl_DSMZ_unitig_0_quiver_consensus_1567961_1566486 or gnl_DSMZ_unitig_0_quiver_consensus_2879809_2881311 or gnl_DSMZ_unitig_0_quiver_consensus_3071914_3070475
   KEGG R02957; MetaNetX MNXR95753

26. 4-Trimethylammoniobutanal:NAD+ 1-oxidoreductase, EC 1.2.1.47
   H2O + NAD + 4-Trimethylammoniobutanal <=> 2 H+ + NADH + gamma-butyrobetaine  (cytosol)
   Genes: gnl_DSMZ_unitig_0_quiver_consensus_1021411_1022826 or gnl_DSMZ_unitig_0_quiver_consensus_1032977_1034404 or gnl_DSMZ_unitig_0_quiver_consensus_1567967_1566525 or gnl_DSMZ_unitig_0_quiver_consensus_2459018_2457528 or gnl_DSMZ_unitig_0_quiver_consensus_2879809_2881311 or gnl_DSMZ_unitig_0_quiver_consensus_3071914_3070475 or gnl_DSMZ_unitig_0_quiver_consensus_3193510_3192083
   KEGG R03283; MetaNetX MNXR108074

27. (S)-Methylmalonate semialdehyde:NAD+ oxidoreductase, EC 1.2.1.3, 1.1.1.70
   H2O + NAD + 3-Oxo-2-methylpropanoate <=> 2 H+ + NADH + Methylmalonate  (cytosol)
   Genes: gnl_DSMZ_unitig_0_quiver_consensus_1021411_1022826 or gnl_DSMZ_unitig_0_quiver_consensus_1032980_1034398 or gnl_DSMZ_unitig_0_quiver_consensus_1567961_1566486 or gnl_DSMZ_unitig_0_quiver_consensus_2879809_2881311 or gnl_DSMZ_unitig_0_quiver_consensus_3071914_3070475

28. N-Acetylputrescine:oxygen oxidoreductase(deaminating)(flavin-containing), EC 1.4.3.4, 1.4.3.9
   H2O + O2 + N-Acetylputrescine => H2O2 + NH3 + N4-Acetylaminobutanal  (cytosol)
   Genes: gnl_DSMZ_unitig_0_quiver_consensus_1225161_1226444
   KEGG R04025; MetaNetX MNXR95900

29. N4-Acetylaminobutanal:NAD+ oxidoreductase, EC 1.2.1.3, 1.1.1.70
   H2O + NAD + N4-Acetylaminobutanal <=> 2 H+ + NADH + 4-Acetamidobutanoate  (cytosol)
   Genes: gnl_DSMZ_unitig_0_quiver_consensus_1021411_1022826 or gnl_DSMZ_unitig_0_quiver_consensus_1032980_1034398 or gnl_DSMZ_unitig_0_quiver_consensus_1567961_1566486 or gnl_DSMZ_unitig_0_quiver_consensus_2879809_2881311 or gnl_DSMZ_unitig_0_quiver_consensus_3071914_3070475
   KEGG R05050; MetaNetX MNXR101805

30. Imidazole acetaldehyde:NAD+ oxidoreductase, EC 1.2.1.3, 1.1.1.70
   H2O + NAD + Imidazole acetaldehyde <=> 2 H+ + NADH + 4-Imidazoleacetate  (cytosol)
   Genes: gnl_DSMZ_unitig_0_quiver_consensus_1021411_1022826 or gnl_DSMZ_unitig_0_quiver_consensus_1032980_1034398 or gnl_DSMZ_unitig_0_quiver_consensus_1567961_1566486 or gnl_DSMZ_unitig_0_quiver_consensus_2879809_2881311 or gnl_DSMZ_unitig_0_quiver_consensus_3071914_3070475
   KEGG R04065; MetaNetX MNXR95745

31. 4-(2-Aminoethyl)-1,2-benzenediol:oxygen oxidoreductase(deaminating)(flavin-containing), EC 1.4.3.4, 1.4.3.9
   H2O + O2 + Dopamine => H2O2 + NH3 + Protocatechuatealdehyde  (cytosol)
   Genes: gnl_DSMZ_unitig_0_quiver_consensus_1225161_1226444
   KEGG R04300; MetaNetX MNXR94989

32. 3,4-Dihydroxyphenylacetaldehyde:NAD+ oxidoreductase, EC 1.2.1.29
   H2O + NAD + Protocatechuatealdehyde <=> 2 H+ + NADH + Homoprotocatechuate  (cytosol)
   Genes: gnl_DSMZ_unitig_0_quiver_consensus_1021363_1022832 or gnl_DSMZ_unitig_0_quiver_consensus_1032980_1034398 or gnl_DSMZ_unitig_0_quiver_consensus_1567961_1566486 or gnl_DSMZ_unitig_0_quiver_consensus_2459042_2457567 or gnl_DSMZ_unitig_0_quiver_consensus_2879809_2881311 or gnl_DSMZ_unitig_0_quiver_consensus_3071914_3070475
   KEGG R03300; MetaNetX MNXR94831

33. N-Methylhistamine:oxygen oxidoreductase (deaminating) (copper-containing), EC 1.4.3.4, 1.4.3.9
   H2O + O2 + 3-Methylhistamine => H2O2 + NH3 + Methylimidazoleacetaldehyde  (cytosol)
   Genes: gnl_DSMZ_unitig_0_quiver_consensus_1225161_1226444
   KEGG R04674; MetaNetX MNXR109037

34. rxn03282, EC 1.1.1.1
   NAD + 5beta-Cholestane-3alpha,7alpha,26-triol <=> H+ + NADH + 3alpha,7alpha-Dihydroxy-5beta-cholestan-26-al  (cytosol)
   Genes: gnl_DSMZ_unitig_0_quiver_consensus_2879521_2878382
   KEGG R04805; MetaNetX MNXR109129

35. 3alpha,7alpha-Dihydroxy-5beta-cholestan-26-al:NAD+ oxidoreductase, EC 1.2.1.3, 1.1.1.70
   H2O + NAD + 3alpha,7alpha-Dihydroxy-5beta-cholestan-26-al <=> 2 H+ + NADH + 3alpha,7alpha-Dihydroxy-5beta-cholestanate  (cytosol)
   Genes: gnl_DSMZ_unitig_0_quiver_consensus_1021411_1022826 or gnl_DSMZ_unitig_0_quiver_consensus_1032980_1034398 or gnl_DSMZ_unitig_0_quiver_consensus_1567961_1566486 or gnl_DSMZ_unitig_0_quiver_consensus_2879809_2881311 or gnl_DSMZ_unitig_0_quiver_consensus_3071914_3070475
   KEGG R04506; MetaNetX MNXR108934

36. 3-Methoxytyramine:oxygen oxidoreductase (deaminating) (copper-containing), EC 1.4.3.4, 1.4.3.9
   H2O + O2 + 3-Methoxytyramine => H2O2 + NH3 + 3-Methoxy-4-hydroxyphenylacetaldehyde  (cytosol)
   Genes: gnl_DSMZ_unitig_0_quiver_consensus_1225161_1226444
   KEGG R04890; MetaNetX MNXR94931

37. L-Normetanephrine:oxygen oxidoreductase (deaminating) (copper-containing), EC 1.4.3.4, 1.4.3.9
   H2O + O2 + L-Normetanephrine => H2O2 + NH3 + 3-Methoxy-4-hydroxyphenylglycolaldehyde  (cytosol)
   Genes: gnl_DSMZ_unitig_0_quiver_consensus_1225161_1226444
   KEGG R04893; MetaNetX MNXR109198

38. 3-Methoxy-4-hydroxyphenylglycolaldehyde:NAD+ oxidoreductase, EC 1.2.1.5
   H2O + NAD + 3-Methoxy-4-hydroxyphenylglycolaldehyde <=> 2 H+ + NADH + Vanillylmandelic acid  (cytosol)
   Genes: gnl_DSMZ_unitig_0_quiver_consensus_1021363_1022832 or gnl_DSMZ_unitig_0_quiver_consensus_1032980_1034398 or gnl_DSMZ_unitig_0_quiver_consensus_1567961_1566486 or gnl_DSMZ_unitig_0_quiver_consensus_2459042_2457567 or gnl_DSMZ_unitig_0_quiver_consensus_2879809_2881311 or gnl_DSMZ_unitig_0_quiver_consensus_3071914_3070475
   KEGG R04891; MetaNetX MNXR109196

39. L-Metanephrine:oxygen oxidoreductase (deaminating) (flavin-containing), EC 1.4.3.4, 1.4.3.9
   H2O + O2 + L-Metanephrine => H2O2 + Methanamine + 3-Methoxy-4-hydroxyphenylglycolaldehyde  (cytosol)
   Genes: gnl_DSMZ_unitig_0_quiver_consensus_1225161_1226444
   KEGG R04894; MetaNetX MNXR109199

40. 3-Hydroxykynurenamine:oxygen oxidoreductase(deaminating)(flavin-containing), EC 1.4.3.4, 1.4.3.9
   O2 + 3-Hydroxykynurenamine => H2O2 + NH3 + Quinoline-4,8-diol  (cytosol)
   Genes: gnl_DSMZ_unitig_0_quiver_consensus_1225161_1226444
   KEGG R04907; MetaNetX MNXR94907

41. 5-Hydroxykynurenamine:oxygen oxidoreductase(deaminating)(flavin-containing), EC 1.4.3.4, 1.4.3.9
   O2 + 5-Hydroxykynurenamine => H2O2 + NH3 + Quinoline-4,6-diol  (cytosol)
   Genes: gnl_DSMZ_unitig_0_quiver_consensus_1225161_1226444

42. Chloroacetaldehyde:NAD+ oxidoreductase, EC 1.2.1.3, 1.1.1.70
   H2O + NAD + 2-Chloroethanal <=> 2 H+ + NADH + Chloroacetic acid  (cytosol)
   Genes: gnl_DSMZ_unitig_0_quiver_consensus_1021411_1022826 or gnl_DSMZ_unitig_0_quiver_consensus_1032980_1034398 or gnl_DSMZ_unitig_0_quiver_consensus_1567961_1566486 or gnl_DSMZ_unitig_0_quiver_consensus_2879809_2881311 or gnl_DSMZ_unitig_0_quiver_consensus_3071914_3070475
   KEGG R05286; MetaNetX MNXR109457

43. 3-Methylbutanol:NAD(P) oxidoreductase, EC 1.1.1.1
   NAD + Isoamyl alcohol <=> H+ + NADH + 3-Methylbutanal  (cytosol)
   Genes: gnl_DSMZ_unitig_0_quiver_consensus_2879521_2878382
   MetaNetX MNXR95720

44. Aldehyde:NAD+ oxidoreductase, EC 1.2.1.3, 1.1.1.70
   H2O + NAD + Perillaldehyde <=> 2 H+ + NADH + Perillic acid  (cytosol)
   Genes: gnl_DSMZ_unitig_0_quiver_consensus_1021411_1022826 or gnl_DSMZ_unitig_0_quiver_consensus_1032980_1034398 or gnl_DSMZ_unitig_0_quiver_consensus_1567961_1566486 or gnl_DSMZ_unitig_0_quiver_consensus_2879809_2881311 or gnl_DSMZ_unitig_0_quiver_consensus_3071914_3070475
   KEGG R06366; MetaNetX MNXR110183

45. 1-hydroxymethylnaphthalene:NAD+ oxidoreductase, EC 1.1.1.1
   NAD + 1-Naphthalenemethanol <=> H+ + NADH + 1-Naphthaldehyde  (cytosol)
   Genes: gnl_DSMZ_unitig_0_quiver_consensus_2879521_2878382
   KEGG R06917; MetaNetX MNXR110642

46. (2-naphthyl)methanol:NAD+ oxidoreductase, EC 1.1.1.1
   NAD + (2-Naphthyl)methanol <=> H+ + NADH + 2-Naphthaldehyde  (cytosol)
   Genes: gnl_DSMZ_unitig_0_quiver_consensus_2879521_2878382
   KEGG R06927; MetaNetX MNXR110652

47. Trichloroethanol:NAD+ oxidoreductase, EC 1.1.1.1
   H+ + NADH + Chloral hydrate => H2O + NAD + Trichloroethanol  (cytosol)
   Genes: gnl_DSMZ_unitig_0_quiver_consensus_2879521_2878382
   KEGG R07105; MetaNetX MNXR110813

48. 1-octanal dehydrogenase (NAD+), EC 1.2.1.3, 1.1.1.70
   H2O + NAD + octanal <=> 2 H+ + NADH + octanoate  (cytosol)
   Genes: gnl_DSMZ_unitig_0_quiver_consensus_1021411_1022826 or gnl_DSMZ_unitig_0_quiver_consensus_1032980_1034398 or gnl_DSMZ_unitig_0_quiver_consensus_1567961_1566486 or gnl_DSMZ_unitig_0_quiver_consensus_2879809_2881311 or gnl_DSMZ_unitig_0_quiver_consensus_3071914_3070475
   MetaNetX MNXR95760

49. fatty aldehyde dehydrogenase, EC 1.2.1.3, 1.1.1.70
   H2O + NAD + 1-Octanal <=> 2 H+ + NADH + octanoate  (cytosol)
   Genes: gnl_DSMZ_unitig_0_quiver_consensus_1021411_1022826 or gnl_DSMZ_unitig_0_quiver_consensus_1032980_1034398 or gnl_DSMZ_unitig_0_quiver_consensus_1567961_1566486 or gnl_DSMZ_unitig_0_quiver_consensus_2879809_2881311 or gnl_DSMZ_unitig_0_quiver_consensus_3071914_3070475

50. alcophosphamide:NAD+ oxidoreductase, EC 1.1.1.1
   H+ + NADH + Aldophosphamide <=> NAD + Alcophosphamide  (cytosol)
   Genes: gnl_DSMZ_unitig_0_quiver_consensus_2879521_2878382
   KEGG R08281; MetaNetX MNXR111836

51. 2-phenyl-1,3-propanediol monocarbamate:NAD+ oxidoreductase, EC 1.1.1.1
   NAD + 2-Phenyl-1,3-propanediol monocarbamate <=> H+ + NADH + 3-Carbamoyl-2-phenylpropionaldehyde  (cytosol)
   Genes: gnl_DSMZ_unitig_0_quiver_consensus_2879521_2878382
   KEGG R08306; MetaNetX MNXR111858

52. 4-hydroxy-5-phenyltetrahydro-1,3-oxazin-2-one:NAD+ oxidoreductase, EC 1.1.1.1
   NAD + 4-Hydroxy-5-phenyltetrahydro-1,3-oxazin-2-one <=> H+ + NADH + 5-Phenyl-1,3-oxazinane-2,4-dione  (cytosol)
   Genes: gnl_DSMZ_unitig_0_quiver_consensus_2879521_2878382
   KEGG R08310; MetaNetX MNXR111862

53. didemethylcitalopram:oxygen oxidoreductase(deaminating)(flavin-containing), EC 1.4.3.4, 1.4.3.9
   H2O + O2 + Didemethylcitalopram => H2O2 + NH3 + Citalopram aldehyde  (cytosol)
   Genes: gnl_DSMZ_unitig_0_quiver_consensus_1225161_1226444
   KEGG R08348; MetaNetX MNXR97217

54. Citalopram:oxygen oxidoreductase(deaminating)(flavin-containing), EC 1.4.3.4, 1.4.3.9
   H2O + O2 + Citalopram => H2O2 + Citalopram aldehyde + (CH3)2NH  (cytosol)
   Genes: gnl_DSMZ_unitig_0_quiver_consensus_1225161_1226444
   KEGG R08346; MetaNetX MNXR111897

55. Demethylcitalopram:oxygen oxidoreductase(deaminating)(flavin-containing), EC 1.4.3.4, 1.4.3.9
   H2O + O2 + Demethylcitalopram => H2O2 + Methanamine + Citalopram aldehyde  (cytosol)
   Genes: gnl_DSMZ_unitig_0_quiver_consensus_1225161_1226444
   KEGG R08347; MetaNetX MNXR111898

56. trans-3-Chloro-2-propene-1-ol:NAD+ oxidoreductase, EC 1.1.1.1
   NAD + trans-3-Chloro-2-propene-1-ol <=> H+ + NADH + 3-Chloroallyl aldehyde  (cytosol)
   Genes: gnl_DSMZ_unitig_0_quiver_consensus_2879521_2878382
   KEGG R05233; MetaNetX MNXR109409

57. cis-3-Chloro-2-propene-1-ol:NAD+ oxidoreductase, EC 1.1.1.1
   NAD + cis-3-Chloro-2-propene-1-ol <=> H+ + NADH + cis-3-Chloroallyl aldehyde  (cytosol)
   Genes: gnl_DSMZ_unitig_0_quiver_consensus_2879521_2878382
   KEGG R05234; MetaNetX MNXR109410

58. 3-Butyn-1-al:NAD+ oxidoreductase, EC 1.2.1.3, 1.1.1.70
   H2O + NAD + 3-Butyn-1-al <=> 2 H+ + NADH + 3-Butynoate  (cytosol)
   Genes: gnl_DSMZ_unitig_0_quiver_consensus_1021411_1022826 or gnl_DSMZ_unitig_0_quiver_consensus_1032980_1034398 or gnl_DSMZ_unitig_0_quiver_consensus_1567961_1566486 or gnl_DSMZ_unitig_0_quiver_consensus_2879809_2881311 or gnl_DSMZ_unitig_0_quiver_consensus_3071914_3070475

Genes: gnl_DSMZ_unitig_0_quiver_consensus_1021411_1022826, gnl_DSMZ_unitig_0_quiver_consensus_1032980_1034398, gnl_DSMZ_unitig_0_quiver_consensus_1567961_1566486, gnl_DSMZ_unitig_0_quiver_consensus_2459018_2457528, gnl_DSMZ_unitig_0_quiver_consensus_2879809_2881311, gnl_DSMZ_unitig_0_quiver_consensus_3071914_3070475, gnl_DSMZ_unitig_0_quiver_consensus_3193510_3192083, gnl_DSMZ_unitig_0_quiver_consensus_1021363_1022832, gnl_DSMZ_unitig_0_quiver_consensus_2459042_2457567, gnl_DSMZ_unitig_0_quiver_consensus_2879521_2878382, gnl_DSMZ_unitig_0_quiver_consensus_1021417_1022817, gnl_DSMZ_unitig_0_quiver_consensus_3015558_3014731, gnl_DSMZ_unitig_0_quiver_consensus_3145534_3146394, gnl_DSMZ_unitig_0_quiver_consensus_251566_252099, gnl_DSMZ_unitig_0_quiver_consensus_1225161_1226444, gnl_DSMZ_unitig_0_quiver_consensus_2871294_2872535, gnl_DSMZ_unitig_0_quiver_consensus_1032977_1034404, gnl_DSMZ_unitig_0_quiver_consensus_1567967_1566525